# De Novo Triacylglycerol Biosynthesis TG(15:0/20:3(5Z,8Z,11Z)/22:5(4Z,7Z,10Z,13Z,16Z)) (SMP0017245, PW018120)

Organism: Homo sapiens
Category: Metabolic

## Reactions
1. NADH + Dihydroxyacetone phosphate + Hydrogen Ion => NAD + Glycerol 3-phosphate; catalysed by Glycerol-3-phosphate dehydrogenase [NAD(+)], cytoplasmic (GPD1)
2. Pentadecanoyl-CoA + Glycerol 3-phosphate => Coenzyme A + LPA(15:0/0:0); catalysed by Glycerol-3-phosphate acyltransferase 1, mitochondrial (GPAM)
3. LPA(15:0/0:0) + Meadoyl-CoA => Coenzyme A + PA(15:0/20:3(5Z,8Z,11Z)); catalysed by 1-acyl-sn-glycerol-3-phosphate acyltransferase alpha (AGPAT1)
4. Water + PA(15:0/20:3(5Z,8Z,11Z)) => DG(15:0/20:3(5Z,8Z,11Z)/0:0) + Phosphate; catalysed by Phosphatidate phosphatase LPIN1 (LPIN1)
5. Osbondoyl-CoA + DG(15:0/20:3(5Z,8Z,11Z)/0:0) => Coenzyme A + TG(15:0/20:3(5Z,8Z,11Z)/22:5(4Z,7Z,10Z,13Z,16Z)); catalysed by Diacylglycerol O-acyltransferase 1 (DGAT1)

## Linked pathways
Glycolysis via Dihydroxyacetone phosphate

## Proteins
Glycerol-3-phosphate acyltransferase 1, mitochondrial (GPAM, Q9HCL2); Glycerol-3-phosphate dehydrogenase [NAD(+)], cytoplasmic (GPD1, P21695); 1-acyl-sn-glycerol-3-phosphate acyltransferase alpha (AGPAT1, Q99943); Diacylglycerol O-acyltransferase 1 (DGAT1, O75907); Phosphatidate phosphatase LPIN1 (LPIN1, Q14693)

## Metabolites
Coenzyme A; DG(15:0/20:3(5Z,8Z,11Z)/0:0); Dihydroxyacetone phosphate; Glycerol 3-phosphate; Hydrogen Ion; LPA(15:0/0:0); Meadoyl-CoA; NAD; NADH; Osbondoyl-CoA; PA(15:0/20:3(5Z,8Z,11Z)); Pentadecanoyl-CoA; Phosphate; TG(15:0/20:3(5Z,8Z,11Z)/22:5(4Z,7Z,10Z,13Z,16Z)); Water

## Summary
A triglyceride (TG, triacylglycerol, TAG, or triacylglyceride) is an ester derived from glycerol and three fatty acids. Triglycerides are the main constituents of body fat in humans and other animals, as well as vegetable fat. They are also present in the blood to enable the bidirectional transference of adipose fat and blood glucose from the liver, and are a major component of human skin oils. (Wikipedia) De novo biosynthesis of triglycerides is also known as the phosphatidic acid pathway, and it is mainly associated with the liver and adipose tissue. All membrane-localized enzymes are coloured dark green in the image. First, dihydroxyacetone phosphate (or glycerone phosphate) from glycolysis is used by the cytosolic enzyme glycerol-3-phosphate dehydrogenase [NAD(+)] to synthesize sn-glycerol 3-phosphate. Second, the mitochondrial outer membrane enzyme glycerol-3-phosphate acyltransferase esterifies an acyl-group to the sn-1 position of sn-glycerol 3-phosphate to form 1-acyl-sn-glycerol 3-phosphate (lysophosphatidic acid or LPA). The next three steps are localized to the endoplasmic reticulum membrane. The enzyme 1-acyl-sn-glycerol-3-phosphate acyltransferase converts LPA into phosphatidic acid (1,2-diacyl-sn-glycerol 3-phosphate) by esterifying an acyl-group to the sn-2 position of the glycerol backbone. Next, magnesium-dependent phosphatidate phosphatase catalyzes the conversion of phosphatidic acid into diacylglycerol. Last, the enzyme diacylglycerol O-acyltransferase synthesizes triacylglycerol from diacylglycerol and a fatty acyl-CoA.

## References
PMID 18238778, PMID 21873652, PMID 16214399, PMID 8944226, PMID 24549054, PMID 7772607, PMID 14702039, PMID 17974005